Cardiolipin Biosynthesis CL(8:0/10:0/i-15:0/18:0) (SMP0306650)

Organism: Mus musculus
Category: Metabolite Pathway / Metabolic

Summary:
Cardiolipin (CL) is an important component of the inner mitochondrial membrane where it constitutes about 20% of the total lipid composition. It is essential for the optimal function of numerous enzymes that are involved in mitochondrial energy metabolism (Wikipedia). Cardiolipin biosynthesis occurs mainly in the mitochondria, but there also exists an alternative synthesis route for CDP-diacylglycerol that takes place in the endoplasmic reticulum. This second route may supplement this pathway. All membrane-localized enzymes are coloured dark green in the image. First, dihydroxyacetone phosphate (or glycerone phosphate) from glycolysis is used by the cytosolic enzyme glycerol-3-phosphate dehydrogenase [NAD(+)] to synthesize sn-glycerol 3-phosphate. Second, the mitochondrial outer membrane enzyme glycerol-3-phosphate acyltransferase esterifies an acyl-group to the sn-1 position of sn-glycerol 3-phosphate to form 1-acyl-sn-glycerol 3-phosphate (lysophosphatidic acid or LPA). Third, the enzyme 1-acyl-sn-glycerol-3-phosphate acyltransferase converts LPA into phosphatidic acid (PA or 1,2-diacyl-sn-glycerol 3-phosphate) by esterifying an acyl-group to the sn-2 position of the glycerol backbone. PA is then transferred to the inner mitochondrial membrane to continue cardiolipin synthesis. Fourth, magnesium-dependent phosphatidate cytidylyltransferase catalyzes the conversion of PA into CDP-diacylglycerol. Fifth, CDP-diacylglycerol--glycerol-3-phosphate 3-phosphatidyltransferase synthesizes phosphatidylglycerophosphate (PGP). Sixth, phosphatidylglycerophosphatase and protein-tyrosine phosphatase dephosphorylates PGP to form phosphatidylglycerol (PG). Last, cardiolipin synthase catalyzes the synthesis of cardiolipin by transferring a phosphatidyl group from a second CDP-diacylglycerol to PG. It requires a divalent metal cation cofactor.

References:
PMID 3027100, PMID 3755721, PMID 3015943, PMID 1721057, PMID 16682971, PMID 16141072